One subsystem of starting_model (opencobra/cobratoolbox), a genome-scale metabolic model of Homo sapiens: 67 reactions and 59 genes.

1. Inositol-1,3,4,6-tetrakisphosphate 5-kinase, nucleus
   ATP(4-) + myo-inositol 1,3,4,6-tetrakisphosphate(8-) -> proton + ADP + myo-inositol 1,3,4,5,6-pentakisphosphate(10-)  (nucleus)
   Genes: IPMK

2. Myo Inositol 1 phosphate synthase, EC 5.5.1.4
   D-Glucose 6-phosphate -> 1D-myo-inositol 1-phosphate(2-)  (cytosol)
   Genes: ISYNA1

3. Myo-inositol 1-phosphatase, EC 3.1.3.25
   H2O + 1D-myo-inositol 1-phosphate(2-) -> hydrogenphosphate + myo-Inositol  (cytosol)
   Genes: (IMPA1) or (IMPA2)

4. Myo-Inositol:oxygen oxidoreductase, EC 1.13.99.1
   O2 + myo-Inositol -> H2O + proton + D-Glucuronate  (cytosol)
   Genes: MIOX

5. Inositol-3,4,5,6-tetrakisphosphate 1-kinase
   ATP(4-) + 1D-myo-inositol 3,4,5,6-tetrakisphosphate(8-) -> proton + ADP + myo-inositol 1,3,4,5,6-pentakisphosphate(10-)  (cytosol)

6. Inositol-1,3,4,5,6-pentakisphosphate 2-kinase
   ATP(4-) + myo-inositol 1,3,4,5,6-pentakisphosphate(10-) -> proton + ADP + myo-Inositol hexakisphosphate  (cytosol)

7. Phosphatidylinositol 4-phosphate 3-kinase, endoplasmic reticulum
   ATP(4-) + 1-phosphatidyl-1D-myo-inositol 4-phosphate(3-) -> ADP + proton + 1-phosphatidyl-1D-myo-inositol 3,4-bisphosphate(5-)  (endoplasmic reticulum)
   Genes: PIK3C2B

8. Phosphatidylinositol-5-phosphate 3-kinase, endoplasmic reticulum
   ATP(4-) + 1-phosphatidyl-1D-myo-inositol 5-phosphate(3-) -> ADP + proton + 1-phosphatidyl-1D-myo-inositol 3,5-bisphosphate(5-)  (endoplasmic reticulum)
   Genes: PIK3C2B

9. Phosphatidylinositol 3-kinase, endoplasmic reticulum
   ATP(4-) + 1-phosphatidyl-1D-myo-inositol(1-) -> ADP + proton + 1-phosphatidyl-1D-myo-inositol 3-phosphate(3-)  (endoplasmic reticulum)
   Genes: PIK3C2B

10. 5 diphosphoinositol 1 2 3 4 6 pentakisphosphate diphosphohydrolase, EC 3.6.1.52
   H2O + 5-Diphosphoinositol pentakisphosphate -> proton + hydrogenphosphate + myo-Inositol hexakisphosphate  (cytosol)
   Genes: (IP6K3) or (IP6K1) or (IP6K1)

11. 5-diphosphoinositol-1,2,3,4,6-pentakisphosphate diphosphohydrolase, nuclear, EC 3.6.1.52
   H2O + 5-Diphosphoinositol pentakisphosphate -> proton + myo-Inositol hexakisphosphate + hydrogenphosphate  (nucleus)
   Genes: (IP6K2) or (IP6K1) or (IP6K2) or (IP6K2) or (IP6K1) or (IP6K2) or (IP6K3) or (IP6K2) or (IP6K2)

12. Diphosphoinositol 1 3 4 6 tetrakisphosphate diphosphohydrolase
   H2O + Diphosphoinositol tetrakisphosphate -> proton + hydrogenphosphate + myo-inositol 1,3,4,5,6-pentakisphosphate(10-)  (cytosol)
   Genes: (IP6K3) or (IP6K1) or (IP6K1)

13. Diphosphoinositol-1,3,4,6-tetrakisphosphate diphosphohydrolase, nucleus
   H2O + Diphosphoinositol tetrakisphosphate -> proton + myo-inositol 1,3,4,5,6-pentakisphosphate(10-) + hydrogenphosphate  (nucleus)
   Genes: (IP6K3) or (IP6K2) or (IP6K1) or (IP6K2) or (IP6K2) or (IP6K1) or (IP6K2) or (IP6K2) or (IP6K2)

14. Inositol 1 3 4 5 triphosphate 6 kinase  nucleus
   ATP(4-) + 1D-myo-inositol 1,3,4,5-tetrakisphosphate(8-) -> proton + ADP + myo-inositol 1,3,4,5,6-pentakisphosphate(10-)  (nucleus)
   Genes: IPMK

15. D-myo-Inositol 1,3,4,5-tetrakisphosphate 5-phosphohydrolase
   H2O + 1D-myo-inositol 1,3,4,5-tetrakisphosphate(8-) -> hydrogenphosphate + 1D-myo-inositol 1,3,4-trisphosphate(6-)  (cytosol)
   Genes: (INPP5D) or (SYNJ1) or (INPPL1) or (INPP5J) or (SYNJ1) or (INPP5J) or (INPP5B) or (INPP5E) or (INPP5A)

16. Inositol-1,3,4-trisphosphate 4-phosphatase, EC 3.1.3.66
   H2O + 1D-myo-inositol 1,3,4-trisphosphate(6-) -> hydrogenphosphate + 1D-myo-Inositol 1,3-bisphosphate  (cytosol)

17. Inositol-1,3-bisphosphate 3-phosphatase, EC 3.1.3.64
   H2O + 1D-myo-Inositol 1,3-bisphosphate -> hydrogenphosphate + 1D-myo-inositol 1-phosphate(2-)  (cytosol)

18. ATP:1D-myo-inositol-1,3,4-trisphosphate 6-phosphotransferase, EC 2.7.1.159
   ATP(4-) + 1D-myo-inositol 1,3,4-trisphosphate(6-) -> proton + ADP + myo-inositol 1,3,4,6-tetrakisphosphate(8-)  (cytosol)

19. D-myo-Inositol 1,3,4-trisphosphate 1-phosphohydrolase, EC 3.1.3.57
   H2O + 1D-myo-inositol 1,3,4-trisphosphate(6-) -> hydrogenphosphate + 1D-myo-Inositol 3,4-bisphosphate  (cytosol)
   Genes: INPP1

20. D-myo-Inositol-3,4-bisphosphate 4-phosphohydrolase, EC 3.1.3.66
   H2O + 1D-myo-Inositol 3,4-bisphosphate -> hydrogenphosphate + 1D-myo-inositol 3-phosphate(2-)  (cytosol)
   Genes: (INPP4A) or (INPP4A) or (INPP4B)

21. 1D-myo-Inositol 3-phosphate phosphohydrolase, EC 3.1.3.25
   H2O + 1D-myo-inositol 3-phosphate(2-) -> hydrogenphosphate + myo-Inositol  (cytosol)
   Genes: (IMPA1) or (IMPA2)

22. Inositol 1 4 5 6  tetrakisphosphate 3 kinase  nucleus
   ATP(4-) + 1D-myo-inositol 1,4,5,6-tetrakisphosphate(8-) -> proton + ADP + myo-inositol 1,3,4,5,6-pentakisphosphate(10-)  (nucleus)
   Genes: IPMK

23. Inositol 1 4 5 triphosphate 6 kinase  nucleus
   ATP(4-) + 1D-myo-inositol 1,4,5-trisphosphate(6-) -> proton + ADP + 1D-myo-inositol 1,4,5,6-tetrakisphosphate(8-)  (nucleus)
   Genes: IPMK

24. Inositol-1,4,5-trisphosphate 3-kinase
   ATP(4-) + 1D-myo-inositol 1,4,5-trisphosphate(6-) -> proton + ADP + 1D-myo-inositol 1,3,4,5-tetrakisphosphate(8-)  (cytosol)
   Genes: (ITPKA) or (ITPKC) or (ITPKB)

25. Inositol 1 4 5 trisphosphate 3 kinase  nucleus
   ATP(4-) + 1D-myo-inositol 1,4,5-trisphosphate(6-) -> proton + ADP + 1D-myo-inositol 1,3,4,5-tetrakisphosphate(8-)  (nucleus)
   Genes: IPMK

26. D-myo-Inositol-1,4,5-trisphosphate 5-phosphohydrolase
   H2O + 1D-myo-inositol 1,4,5-trisphosphate(6-) -> hydrogenphosphate + (1R,2R,3R,4R,5R,6S)-2,3,5,6-tetrahydroxy-4-(phosphonatooxy)cyclohexyl phosphate  (cytosol)
   Genes: (INPP5D) or (SYNJ1) or (INPPL1) or (INPP5J) or (SYNJ1) or (INPP5J) or (INPP5B) or (INPP5E) or (INPP5A)

27. Inositol-1,4-bisphosphate 4-phosphatase
   H2O + (1R,2R,3R,4R,5R,6S)-2,3,5,6-tetrahydroxy-4-(phosphonatooxy)cyclohexyl phosphate -> hydrogenphosphate + 1D-myo-inositol 1-phosphate(2-)  (cytosol)

28. D-myo-Inositol-1,4-bisphosphate 1-phosphohydrolase, EC 3.1.3.57
   H2O + (1R,2R,3R,4R,5R,6S)-2,3,5,6-tetrahydroxy-4-(phosphonatooxy)cyclohexyl phosphate -> hydrogenphosphate + 1D-myo-inositol 4-phosphate(2-)  (cytosol)
   Genes: INPP1

29. 1D-myo-Inositol 4-phosphate phosphohydrolase, EC 3.1.3.25
   H2O + 1D-myo-inositol 4-phosphate(2-) -> hydrogenphosphate + myo-Inositol  (cytosol)
   Genes: (IMPA1) or (IMPA2)

30. Phosphatidylinositol-3,4,5-trisphosphate 3-phosphatase
   H2O + 1-phosphatidyl-1D-myo-inositol 3,4,5-trisphosphate(7-) -> hydrogenphosphate + phosphatidylinositol 4,5-bisphosphate  (cytosol)
   Genes: PTEN

31. Phosphatidylinositol 4,5-bisphosphate 3-kinase
   ATP(4-) + phosphatidylinositol 4,5-bisphosphate -> proton + ADP + 1-phosphatidyl-1D-myo-inositol 3,4,5-trisphosphate(7-)  (cytosol)
   Genes: (PIK3CB and PIK3R1) or (PIK3CD and PIK3R3) or (PIK3R2 and PIK3CA) or (PIK3CD and PIK3R1) or (PIK3CD and PIK3R1) or (PIK3CB and PIK3R1) or (PIK3R2 and PIK3CB) or (PIK3R1 and PIK3CA) or (HCST and PIK3CG) or (PIK3R5 and PIK3CG) or (PIK3R1 and PIK3CD) or (PIK3CA and PIK3R1) or (PIK3CA and PIK3R3) or (PIK3CA and PIK3R1) or (PIK3CB and PIK3R3) or (PIK3CD and PIK3R2) or (PIK3R1 and PIK3CB)

32. Phosphatidylinositol-3,4,5-trisphosphate 5-phosphatase
   H2O + 1-phosphatidyl-1D-myo-inositol 3,4,5-trisphosphate(7-) -> hydrogenphosphate + 1-phosphatidyl-1D-myo-inositol 3,4-bisphosphate(5-)  (cytosol)
   Genes: (INPP5B) or (INPP5J) or (INPP5D) or (INPPL1) or (SYNJ2) or (INPP5E) or (SYNJ1) or (INPP5J) or (SYNJ1) or (INPP5A)

33. Phosphatidylinositol 3,4-bisphosphate 5-kinase
   ATP(4-) + 1-phosphatidyl-1D-myo-inositol 3,4-bisphosphate(5-) -> proton + ADP + 1-phosphatidyl-1D-myo-inositol 3,4,5-trisphosphate(7-)  (cytosol)
   Genes: (PIP5K1A) or (PIP5K1C) or (PIP5K1B)

34. Phosphatidylinositol-4,5-bisphosphate 4-phosphatase
   H2O + phosphatidylinositol 4,5-bisphosphate -> hydrogenphosphate + 1-phosphatidyl-1D-myo-inositol 5-phosphate(3-)  (cytosol)

35. Phosphatidylinositol-5-phosphate 3-kinase
   ATP(4-) + 1-phosphatidyl-1D-myo-inositol 5-phosphate(3-) -> proton + ADP + 1-phosphatidyl-1D-myo-inositol 3,5-bisphosphate(5-)  (cytosol)
   Genes: (PIK3R1 and PIK3CB) or (PIK3R5 and PIK3CG) or (PIK3R1 and PIK3CA) or (PIK3CD and PIK3R1) or (PIK3C2B) or (PIK3C2A) or (PIK3CD and PIK3R2) or (PIK3R1 and PIK3CD) or (PIK3R2 and PIK3CB) or (PIK3CA and PIK3R1) or (PIK3C2G) or (PIK3CA and PIK3R3) or (PIK3CB and PIK3R1) or (HCST and PIK3CG) or (PIK3CB and PIK3R3) or (PIK3CD and PIK3R1) or (PIK3R2 and PIK3CA) or (PIK3C3) or (PIK3CD and PIK3R3) or (PIK3CB and PIK3R1) or (PIK3CA and PIK3R1)

36. Phosphatidylinositol-3,5-bisphosphate 3-phosphatase
   H2O + 1-phosphatidyl-1D-myo-inositol 3,5-bisphosphate(5-) -> hydrogenphosphate + 1-phosphatidyl-1D-myo-inositol 5-phosphate(3-)  (cytosol)
   Genes: (MTMR3) or (MTMR3) or (MTMR3)

37. Phosphatidylinositol-5-phosphate 4-kinase
   ATP(4-) + 1-phosphatidyl-1D-myo-inositol 5-phosphate(3-) -> proton + ADP + phosphatidylinositol 4,5-bisphosphate  (cytosol)
   Genes: (PI4KA) or (PI4K2A) or (PI4KB)

38. Phosphatidylinositol-4,5-bisphosphate 5-phosphatase
   H2O + phosphatidylinositol 4,5-bisphosphate -> hydrogenphosphate + 1-phosphatidyl-1D-myo-inositol 4-phosphate(3-)  (cytosol)
   Genes: (SYNJ1) or (INPP5E) or (OCRL) or (SYNJ2) or (SYNJ1) or (OCRL) or (INPP5B)

39. Phosphatidylinositol 4-phosphate 3-kinase
   ATP(4-) + 1-phosphatidyl-1D-myo-inositol 4-phosphate(3-) -> proton + ADP + 1-phosphatidyl-1D-myo-inositol 3,4-bisphosphate(5-)  (cytosol)
   Genes: (PIK3CB and PIK3R1) or (PIK3R2 and PIK3CA) or (PIK3CD and PIK3R2) or (PIK3C2B) or (PIK3C2A) or (PIK3CD and PIK3R3) or (PIK3CD and PIK3R1) or (PIK3CB and PIK3R3) or (PIK3R1 and PIK3CA) or (PIK3C2G) or (PIK3CB and PIK3R1) or (PIK3R2 and PIK3CB) or (PIK3R5 and PIK3CG) or (PIK3CD and PIK3R1) or (PIK3R1 and PIK3CD) or (PIK3CA and PIK3R3) or (PIK3CA and PIK3R1) or (HCST and PIK3CG) or (PIK3R1 and PIK3CB) or (PIK3CA and PIK3R1)

40. Phosphatidylinositol 4-phosphate phospholipase C
   H2O + 1-phosphatidyl-1D-myo-inositol 4-phosphate(3-) -> proton + diglyceride + (1R,2R,3R,4R,5R,6S)-2,3,5,6-tetrahydroxy-4-(phosphonatooxy)cyclohexyl phosphate  (cytosol)
   Genes: (PLCB1) or (PLCE1) or (PLCH2) or (PLCD3) or (PLCZ1) or (PLCH1) or (PLCL1) or (PLCB3) or (PLCD1) or (PLCXD2) or (PLCB4) or (PLCB1) or (PLCG1) or (PLCG1) or (PLCG2) or (PLCB2) or (PLCB4) or (PLCD4)

41. Phosphatidylinositol-4-phosphate 4-phosphatase
   H2O + 1-phosphatidyl-1D-myo-inositol 4-phosphate(3-) -> hydrogenphosphate + 1-phosphatidyl-1D-myo-inositol(1-)  (cytosol)

42. Phosphatidylinositol 3-kinase
   ATP(4-) + 1-phosphatidyl-1D-myo-inositol(1-) -> proton + ADP + 1-phosphatidyl-1D-myo-inositol 3-phosphate(3-)  (cytosol)
   Genes: (PIK3R1 and PIK3CB) or (PIK3R5 and PIK3CG) or (PIK3CA and PIK3R1) or (PIK3CD and PIK3R1) or (PIK3C2B) or (PIK3C2A) or (PIK3CD and PIK3R2) or (PIK3R1 and PIK3CD) or (PIK3R2 and PIK3CB) or (PIK3CA and PIK3R1) or (PIK3C2G) or (PIK3CA and PIK3R3) or (PIK3CB and PIK3R1) or (HCST and PIK3CG) or (PIK3CB and PIK3R3) or (PIK3CD and PIK3R1) or (PIK3R2 and PIK3CA) or (PIK3C3) or (PIK3CD and PIK3R3) or (PIK3CB and PIK3R1) or (PIK3R1 and PIK3CA)

43. Phosphatidylinositol 3-phosphate 4-kinase
   ATP(4-) + 1-phosphatidyl-1D-myo-inositol 3-phosphate(3-) -> proton + ADP + 1-phosphatidyl-1D-myo-inositol 3,4-bisphosphate(5-)  (cytosol)
   Genes: (PI4K2A) or (PI4KA) or (PIP5K1A) or (PIP5K1C) or (PIP5K1B) or (PI4KB)

44. Phosphatidylinositol 3-phosphate 5-kinase
   ATP(4-) + 1-phosphatidyl-1D-myo-inositol 3-phosphate(3-) -> proton + ADP + 1-phosphatidyl-1D-myo-inositol 3,5-bisphosphate(5-)  (cytosol)
   Genes: (PIP5K1A) or (PIP5K1C) or (PIP5K1B)

45. Phosphatidylinositol-3-phosphate 3-phosphatase
   H2O + 1-phosphatidyl-1D-myo-inositol 3-phosphate(3-) -> hydrogenphosphate + 1-phosphatidyl-1D-myo-inositol(1-)  (cytosol)
   Genes: (MTMR3) or (MTMR3) or (MTMR3)

46. Phosphatidylinositol 5-kinase
   ATP(4-) + 1-phosphatidyl-1D-myo-inositol(1-) -> proton + ADP + 1-phosphatidyl-1D-myo-inositol 5-phosphate(3-)  (cytosol)
   Genes: (PIP5K1A) or (PIP5K1C) or (PIP5K1B)

47. Phosphatidylinositol phospholipase C
   H2O + 1-phosphatidyl-1D-myo-inositol(1-) -> proton + diglyceride + 1D-myo-inositol 1-phosphate(2-)  (cytosol)
   Genes: (PLCB1) or (PLCG2) or (PLCH1) or (PLCD3) or (PLCZ1) or (PLCD4) or (PLCH2) or (PLCG1) or (PLCE1) or (PLCXD2) or (PLCB4) or (PLCB3) or (PLCG1) or (PLCL1) or (PLCB4) or (PLCB2) or (PLCB1) or (PLCD1)

48. Phosphatidylinositol 4,5-bisphosphate phospholipase C
   H2O + phosphatidylinositol 4,5-bisphosphate -> proton + diglyceride + 1D-myo-inositol 1,4,5-trisphosphate(6-)  (cytosol)
   Genes: (PLCB1) or (PLCG2) or (PLCH2) or (PLCD3) or (PLCZ1) or (PLCD4) or (PLCB2) or (PLCG1) or (PLCE1) or (PLCD1) or (PLCB4) or (PLCB3) or (PLCG1) or (PLCL1) or (PLCB4) or (PLCXD2) or (PLCB1) or (PLCH1)

49. Phosphatidylinositol-3,4,5-trisphosphate 3-phosphatase, nuclear
   H2O + 1-phosphatidyl-1D-myo-inositol 3,4,5-trisphosphate(7-) -> phosphatidylinositol 4,5-bisphosphate + hydrogenphosphate  (nucleus)
   Genes: PTEN

50. Phosphatidylinositol 4,5-bisphosphate 3-kinase, nuclear
   ATP(4-) + phosphatidylinositol 4,5-bisphosphate -> proton + ADP + 1-phosphatidyl-1D-myo-inositol 3,4,5-trisphosphate(7-)  (nucleus)

51. Phosphatidylinositol-3,4,5-trisphosphate 5-phosphatase, nuclear
   H2O + 1-phosphatidyl-1D-myo-inositol 3,4,5-trisphosphate(7-) -> hydrogenphosphate + 1-phosphatidyl-1D-myo-inositol 3,4-bisphosphate(5-)  (nucleus)

52. Phosphatidylinositol-3,4-bisphosphate 3-phosphatase, nuclear
   H2O + 1-phosphatidyl-1D-myo-inositol 3,4-bisphosphate(5-) -> 1-phosphatidyl-1D-myo-inositol 4-phosphate(3-) + hydrogenphosphate  (nucleus)

53. Phosphatidylinositol 4-phosphate 3-kinase, nuclear
   ATP(4-) + 1-phosphatidyl-1D-myo-inositol 4-phosphate(3-) -> proton + ADP + 1-phosphatidyl-1D-myo-inositol 3,4-bisphosphate(5-)  (nucleus)

54. Phosphatidylinositol-3,4-bisphosphate 4-phosphatase, nuclear
   H2O + 1-phosphatidyl-1D-myo-inositol 3,4-bisphosphate(5-) -> hydrogenphosphate + 1-phosphatidyl-1D-myo-inositol 3-phosphate(3-)  (nucleus)

55. Phosphatidylinositol-3-phosphate 3-phosphatase, nuclear
   H2O + 1-phosphatidyl-1D-myo-inositol 3-phosphate(3-) -> 1-phosphatidyl-1D-myo-inositol(1-) + hydrogenphosphate  (nucleus)

56. Phosphatidylinositol 3-kinase, nuclear
   ATP(4-) + 1-phosphatidyl-1D-myo-inositol(1-) -> proton + ADP + 1-phosphatidyl-1D-myo-inositol 3-phosphate(3-)  (nucleus)

57. Phosphatidylinositol 3-phosphate 4-kinase, nuclear
   ATP(4-) + 1-phosphatidyl-1D-myo-inositol 3-phosphate(3-) -> proton + ADP + 1-phosphatidyl-1D-myo-inositol 3,4-bisphosphate(5-)  (nucleus)

58. Phosphatidylinositol 3,4-bisphosphate 5-kinase, nuclear
   ATP(4-) + 1-phosphatidyl-1D-myo-inositol 3,4-bisphosphate(5-) -> proton + ADP + 1-phosphatidyl-1D-myo-inositol 3,4,5-trisphosphate(7-)  (nucleus)

59. Phosphatidylinositol 4-kinase, nuclear
   ATP(4-) + 1-phosphatidyl-1D-myo-inositol(1-) -> proton + ADP + 1-phosphatidyl-1D-myo-inositol 4-phosphate(3-)  (nucleus)

60. Phosphatidylinositol-4-phosphate 4-phosphatase, nuclear
   H2O + 1-phosphatidyl-1D-myo-inositol 4-phosphate(3-) -> 1-phosphatidyl-1D-myo-inositol(1-) + hydrogenphosphate  (nucleus)

61. Phosphatidylinositol 5-kinase, nuclear
   ATP(4-) + 1-phosphatidyl-1D-myo-inositol(1-) -> proton + ADP + 1-phosphatidyl-1D-myo-inositol 5-phosphate(3-)  (nucleus)

62. Phosphatidylinositol-5-phosphate 4-kinase, nuclear
   ATP(4-) + 1-phosphatidyl-1D-myo-inositol 5-phosphate(3-) -> proton + ADP + phosphatidylinositol 4,5-bisphosphate  (nucleus)

63. Phosphatidylinositol-4,5-bisphosphate 5-phosphatase, nuclear
   H2O + phosphatidylinositol 4,5-bisphosphate -> 1-phosphatidyl-1D-myo-inositol 4-phosphate(3-) + hydrogenphosphate  (nucleus)

64. Phosphatidylinositol 4-phosphate 5-kinase, nuclear
   ATP(4-) + 1-phosphatidyl-1D-myo-inositol 4-phosphate(3-) -> proton + ADP + phosphatidylinositol 4,5-bisphosphate  (nucleus)

65. Phosphatidylinositol 4,5-bisphosphate phospholipase C, nucleus
   H2O + phosphatidylinositol 4,5-bisphosphate -> proton + diglyceride + 1D-myo-inositol 1,4,5-trisphosphate(6-)  (nucleus)
   Genes: (PLCB1) or (PLCB1)

66. Phosphatidylinositol 4-phosphate phospholipase C, nucleus
   H2O + 1-phosphatidyl-1D-myo-inositol 4-phosphate(3-) -> proton + diglyceride + (1R,2R,3R,4R,5R,6S)-2,3,5,6-tetrahydroxy-4-(phosphonatooxy)cyclohexyl phosphate  (nucleus)
   Genes: (PLCB1) or (PLCB1)

67. Phosphatidylinositol phospholipase C, nucleus
   H2O + 1-phosphatidyl-1D-myo-inositol(1-) -> proton + diglyceride + 1D-myo-inositol 1-phosphate(2-)  (nucleus)
   Genes: (PLCB1) or (PLCB1)

Genes: MIOX, IPMK, INPP5D, SYNJ1, INPPL1, INPP5J, INPP5B, INPP5E, INPP5A, INPP1, ITPKA, ITPKC, ITPKB, IMPA1, IMPA2, ISYNA1, INPP4A, INPP4B, PTEN, SYNJ2, PIP5K1A, PIP5K1C, PIP5K1B, MTMR3, PI4K2A, PI4KA, PI4KB, PIK3CB, PIK3R1, PIK3CD, PIK3R3, PIK3R2, PIK3CA, HCST, PIK3CG, PIK3R5, OCRL, PLCB1, PLCG2, PLCH2, PLCD3, PLCZ1, PLCD4, PLCB2, PLCG1, PLCE1, PLCD1, PLCB4, PLCB3, PLCL1, PLCXD2, PLCH1, PIK3C2B, PIK3C2A, PIK3C2G, PIK3C3, IP6K3, IP6K1, IP6K2

Subsystem: Inositol Phosphate Metabolism